One subsystem of AGORA2 Escherichia coli KTE63, a genome-scale metabolic model of Escherichia coli KTE63, version 2.01: 23 reactions and 22 genes.

reaction | equation | compartment | EC | gene rule | PMID
Carbamoyl-Phosphate Synthase (Glutamine-Hydrolysing) | 2 ATP + L-glutamine + H2O + Bicarbonate -> 2 ADP + Carbamoyl phosphate + L-glutamate + 2 H+ + phosphate | cytosol | 6.3.5.5 | 1182670.3.744_4.peg or 1182670.3.745_1.peg | -
aspartate carbamoyltransferase | L-aspartate + Carbamoyl phosphate -> N-Carbamoyl-L-aspartate + H+ + phosphate | cytosol | 2.1.3.2 | 1182670.3.507_5.peg | -
Dihydroorotase | (S)-dihydroorotate + H2O <-> N-Carbamoyl-L-aspartate + H+ | cytosol | 3.5.2.3 | 1182670.3.1812_6.peg | -
CTP Synthase (Glutamine) | ATP + L-glutamine + H2O + UTP -> ADP + CTP + L-glutamate + 2 H+ + phosphate | cytosol | 6.3.4.2 | 1182670.3.3621_19.peg | -
dihydoorotic acid dehydrogenase (quinone8) | (S)-dihydroorotate + Ubiquinone-8 -> Orotate + Ubiquinol-8 | cytosol | 1.3.5.2 | 1182670.3.1701_7.peg | -
Orotidine-5-phosphate pyrophosphate phosphoribosyltransferase | Orotate + 5-Phospho-alpha-D-ribose 1-diphosphate -> Orotidine 5-phosphate + Diphosphate | cytosol | 2.4.2.10 | 1182670.3.4648_13.peg | -
Orotidine-5-Phosphate Decarboxylase | H+ + Orotidine 5-phosphate -> CO2 + UMP | cytosol | 4.1.1.23 | 1182670.3.2164_14.peg | -
dihydroorotic acid (menaquinone-8) | (S)-dihydroorotate + Menaquinone 8 -> Menaquinol 8 + Orotate | cytosol | 1.3.5.2 | 1182670.3.1701_7.peg | -
Uridine Kinase (ATP:Uridine) | ATP + Uridine -> ADP + H+ + UMP | cytosol | 2.7.1.213, 2.7.1.48 | A1SY_RS09250 or WP_001295424.1 or (A1SY_RS05960 or WP_000808349.1) | -
cytidine kinase (dCTP:Cytidine) | Cytidine + dCTP -> CMP + dCDP + H+ | cytosol | 2.7.1.48 | A1SY_RS09250 or (A1SY_RS05960 or WP_000808349.1) | -
cytidine kinase (dUTP:Cytidine) | Cytidine + dUTP -> CMP + dUDP + H+ | cytosol | 2.7.1.48 | A1SY_RS09250 or (WP_000808349.1 or A1SY_RS05960) | -
cytidine kinase (dATP:Cytidine) | Cytidine + dATP -> CMP + dADP + H+ | cytosol | 2.7.1.48 | A1SY_RS09250 or (A1SY_RS05960 or WP_000808349.1) | -
cytidine kinase (dGTP:Cytidine) | Cytidine + dGTP -> CMP + dGDP + H+ | cytosol | 2.7.1.48 | A1SY_RS09250 or (A1SY_RS05960 or WP_000808349.1) | -
cytidine kinase (dTTP:Cytidine) | Cytidine + dTTP -> CMP + dTDP + H+ | cytosol | 2.7.1.48 | A1SY_RS09250 or (WP_000808349.1 or A1SY_RS05960) | -
uridine kinase (GTP:Uridine) | GTP + Uridine -> GDP + H+ + UMP | cytosol | 2.7.1.48 | A1SY_RS09250 or WP_001295424.1 or (A1SY_RS05960 or WP_000808349.1) | -
uridine kinase (ITP:Uridine) | ITP(3-) + Uridine -> H+ + IDP(3-) + UMP | cytosol | 2.7.1.48 | A1SY_RS09250 or WP_001295424.1 or (A1SY_RS05960 or WP_000808349.1) | -
uridine kinase (UTP:Uridine) | Uridine + UTP -> H+ + UDP + UMP | cytosol | 2.7.1.48 | A1SY_RS09250 or (WP_000808349.1 or A1SY_RS05960) | -
uridine kinase (dCTP:Uridine) | dCTP + Uridine -> dCDP + H+ + UMP | cytosol | 2.7.1.48 | A1SY_RS09250 or (WP_000808349.1 or A1SY_RS05960) | -
uridine kinase (dUTP:Uridine) | dUTP + Uridine -> dUDP + H+ + UMP | cytosol | 2.7.1.48 | A1SY_RS09250 or (WP_000808349.1 or A1SY_RS05960) | -
uridine kinase (dATP:Uridine) | dATP + Uridine -> dADP + H+ + UMP | cytosol | 2.7.1.48 | A1SY_RS09250 or (WP_000808349.1 or A1SY_RS05960) | -
uridine kinase (dGTP:Uridine) | dGTP + Uridine -> dGDP + H+ + UMP | cytosol | 2.7.1.48 | A1SY_RS09250 or (A1SY_RS05960 or WP_000808349.1) | -
uridine kinase (dTTP:Uridine) | dTTP + Uridine -> dTDP + H+ + UMP | cytosol | 2.7.1.48 | A1SY_RS09250 or (WP_000808349.1 or A1SY_RS05960) | -
yUMP synthetase | alpha-D-Ribose 5-phosphate + uracil <-> H2O + Pseudouridine 5-phosphate | cytosol | 4.2.1.70 | (A1SY_RS03625 and A1SY_RS07970) or (A1SY_RS08695 and (A1SY_RS14505 or WP_000846350.1) and A1SY_RS19485 and (WP_000079112.1 or A1SY_RS06785) and A1SY_RS13950 and A1SY_RS13030) | -

Subsystem: Pyrimidine synthesis